Arginine and proline metabolism in an organism or community that the file does not name
Subsystem of SRR9222247.asm1 (Gibbons-Lab/2021_microbiome_course_data), a genome-scale metabolic model of an organism or community that the file does not name. It holds 36 reactions and 24 genes.
The model file names no subsystems; reactions are grouped by the subsystem or pathway that their identifiers have in BiGG, VMH, KEGG or MetaCyc, so a group may be only a fragment of its pathway.

reaction | equation | compartment | EC | gene rule | PMID
ACODA: Acetylornithine deacetylase | N2-Acetyl-L-ornithine + H2O → Acetate + Ornithine | cytosol | 3.5.1.14, 3.5.1.16 | k79_92_62 | -
ORNDC: Ornithine Decarboxylase | H+ + Ornithine → CO2 + Putrescine | cytosol | 4.1.1.17 | k79_113_30 or k79_56_95 | -
PTRCAT1: Putrescine acetyltransferase | Acetyl-CoA + Putrescine → N Acetylputrescine + Coenzyme A + H+ | cytosol | 2.3.1.57 | k79_46_37 or k79_86_58 | -
APRTO2: N acetylputrescine oxygen oxireductase  deaminating | N Acetylputrescine + H2O + O2 → Hydrogen peroxide + N4 Acetylaminobutanal + Ammonium | cytosol | 1.4.3.4 | - | -
NABTNO: N4 AcetylaminobutanalNAD oxidoreductase | H2O + N4 Acetylaminobutanal + Nicotinamide adenine dinucleotide → 4 Acetamidobutanoate + 2 H+ + Nicotinamide adenine dinucleotide - reduced | cytosol | 1.2.1.3 | k79_78_63 | -
PTRCTA: Putrescine Transaminase | 2-Oxoglutarate + Putrescine → 4-Aminobutanal + L-Glutamate | cytosol | 2.6.1.29, 2.6.1.82 | k79_63_110 | -
ABUTD: Aminobutyraldehyde dehydrogenase | 4-Aminobutanal + H2O + Nicotinamide adenine dinucleotide → 4-Aminobutanoate + 2 H+ + Nicotinamide adenine dinucleotide - reduced | cytosol | 1.2.1.-, 1.2.1.19, 1.2.1.3 | k79_78_63 | -
ABTA: 4-aminobutyrate transaminase | 4-Aminobutanoate + 2-Oxoglutarate → L-Glutamate + Succinic semialdehyde | cytosol | 2.6.1.19 | k79_63_110 or k79_73_2 | -
ACGS: N-acetylglutamate synthase | Acetyl-CoA + L-Glutamate → N-Acetyl-L-glutamate + Coenzyme A + H+ | cytosol | 2.3.1.1 | k79_60_4 | -
ACOTA: Acetylornithine transaminase | N2-Acetyl-L-ornithine + 2-Oxoglutarate ⇌ N-Acetyl-L-glutamate 5-semialdehyde + L-Glutamate | cytosol | 2.6.1.11 | k79_63_110 or k79_73_2 | -
ORNTA: Ornithine transaminase | 2-Oxoglutarate + Ornithine ⇌ L-Glutamate 5-semialdehyde + L-Glutamate | cytosol | 2.6.1.13 | k79_63_110 | -
G5SADs: L-glutamate 5-semialdehyde dehydratase (spontaneous) | L-Glutamate 5-semialdehyde → 1-Pyrroline-5-carboxylate + H2O + H+ | cytosol | - | none (spontaneous) | -
P5CR: Pyrroline-5-carboxylate reductase | 1-Pyrroline-5-carboxylate + 2 H+ + Nicotinamide adenine dinucleotide phosphate - reduced → Nicotinamide adenine dinucleotide phosphate + L-Proline | cytosol | 1.5.1.2 | k79_75_204 | -
P5CRx: Pyrroline-5-carboxylate reductase(nadh) | 1-Pyrroline-5-carboxylate + 2 H+ + Nicotinamide adenine dinucleotide - reduced → Nicotinamide adenine dinucleotide + L-Proline | cytosol | 1.5.1.2, 1.5.99.8 | k79_75_204 | -
GLU5K: Glutamate 5-kinase | ATP + L-Glutamate → ADP + L-Glutamate 5-phosphate | cytosol | 2.7.2.11 | - | -
G5SD: Glutamate-5-semialdehyde dehydrogenase | L-Glutamate 5-phosphate + H+ + Nicotinamide adenine dinucleotide phosphate - reduced → L-Glutamate 5-semialdehyde + Nicotinamide adenine dinucleotide phosphate + Phosphate | cytosol | 1.2.1.41 | - | -
SSALx: Succinate-semialdehyde dehydrogenase (NAD) | H2O + Nicotinamide adenine dinucleotide + Succinic semialdehyde → 2 H+ + Nicotinamide adenine dinucleotide - reduced + Succinate | cytosol | 1.2.1.16, 1.2.1.24 | k79_64_92 or k79_71_69 or k79_78_63 | -
SSALy: Succinate-semialdehyde dehydrogenase (NADP) | H2O + Nicotinamide adenine dinucleotide phosphate + Succinic semialdehyde → 2 H+ + Nicotinamide adenine dinucleotide phosphate - reduced + Succinate | cytosol | 1.2.1.16, 1.2.1.79 | k79_64_92 or k79_78_63 | -
SPMS: Spermidine synthase | S-Adenosylmethioninamine + Putrescine → 5-Methylthioadenosine + H+ + Spermidine | cytosol | 2.5.1.16 | k79_113_32 | -
MTAN: Methylthioadenosine nucleosidase | 5-Methylthioadenosine + H2O → 5-Methylthio-D-ribose + Adenine | cytosol | 3.2.2.16, 3.2.2.9 | k79_106_17 | -
MTRK: 5-methylthioribose kinase | 5-Methylthio-D-ribose + ATP → 5-Methylthio-5-deoxy-D-ribose 1-phosphate + ADP + H+ | cytosol | 2.7.1.100 | - | -
MTRI: 5-methylthioribose-1-phosphate isomerase | 5-Methylthio-5-deoxy-D-ribose 1-phosphate ⇌ 5-Methylthio-5-deoxy-D-ribulose 1-phosphate | cytosol | 5.3.1.23 | - | -
MDRPD: 5-Methylthio-5-deoxy-D-ribulose 1-phosphate dehydratase | 5-Methylthio-5-deoxy-D-ribulose 1-phosphate → 2,3-diketo-5-methylthio-1-phosphopentane + H2O | cytosol | 4.2.1.109 | - | -
OCBT: Ornithine carbamoyltransferase | Carbamoyl phosphate + Ornithine ⇌ L-Citrulline + H+ + Phosphate | cytosol | 2.1.3.3 | - | -
ADMDC: Adenosylmethionine decarboxylase | S-Adenosyl-L-methionine + H+ → S-Adenosylmethioninamine + CO2 | cytosol | 4.1.1.50 | k79_113_31 | -
AMPTASEPG: Aminopeptidase (pro-gly) | H2O + L-Prolinylglycine → Glycine + L-Proline | cytosol | - | k79_106_56 or k79_86_46 | -
CBPS: Carbamoyl-phosphate synthase (glutamine-hydrolysing) | 2 ATP + L-Glutamine + H2O + Bicarbonate → 2 ADP + Carbamoyl phosphate + L-Glutamate + 2 H+ + Phosphate | cytosol | 6.3.5.5 | k79_92_25 or k79_92_27 or k79_92_28 or (k79_92_27 and k79_92_28) | -
ARGSL: Argininosuccinate lyase | N(omega)-(L-Arginino)succinate ⇌ L-Arginine + Fumarate | cytosol | 4.3.2.1 | - | -
ARGDC: Arginine decarboxylase | L-Arginine + H+ → Agmatine + CO2 | cytosol | 4.1.1.19 | k79_113_30 | -
AGMT: Agmatinase | Agmatine + H2O → Putrescine + Urea | cytosol | 3.5.3.11 | k79_113_33 | -
ARUH: L Arginine pyruvate transaminase | L-Arginine + Pyruvate ⇌ 2-Oxoarginine + L-Alanine | cytosol | 2.6.1.84 | k79_60_20 | -
EHGLAT: L erythro 4 Hydroxyglutamate2 oxoglutarate aminotransferase | 2-Oxoglutarate + L erythro 4 Hydroxyglutamate → 4 Hydroxy 2 oxoglutarate + L-Glutamate | cytosol | 2.6.1.23 | k79_19_23 or k79_60_20 or k79_65_50 | -
HPROa: L hydroxyproline reductase  NAD | L 1 Pyrroline 3 hydroxy 5 carboxylate + 2 H+ + Nicotinamide adenine dinucleotide - reduced → Trans 4 Hydroxy L proline + Nicotinamide adenine dinucleotide | cytosol | 1.5.1.12, 1.5.1.2 | k79_75_204 | -
HPROb: L hydroxyproline reductase  NADP | L 1 Pyrroline 3 hydroxy 5 carboxylate + 2 H+ + Nicotinamide adenine dinucleotide phosphate - reduced ⇌ Trans 4 Hydroxy L proline + Nicotinamide adenine dinucleotide phosphate | cytosol | 1.5.1.12, 1.5.1.2 | k79_75_204 | -
HPROx: Trans-4-Hydroxy-L-proline:NAD+ 5-oxidoreductase Arginine and proline metabolism EC:1.5.1.2 | Trans 4 Hydroxy L proline + Nicotinamide adenine dinucleotide ⇌ L 1 Pyrroline 3 hydroxy 5 carboxylate + 2 H+ + Nicotinamide adenine dinucleotide - reduced | cytosol | 1.5.1.12, 1.5.1.2 | k79_75_204 | -
PHCD: L-1-pyrroline-3-hydroxy-5-carboxylate dehydrogenase | L 1 Pyrroline 3 hydroxy 5 carboxylate + 2 H2O + Nicotinamide adenine dinucleotide → L erythro 4 Hydroxyglutamate + H+ + Nicotinamide adenine dinucleotide - reduced | cytosol | 1.2.1.88, 1.5.1.12 | - | -

Genes: k79_63_110, k79_73_2, k79_78_63, k79_60_4, k79_92_62, k79_113_31, k79_113_33, k79_106_56, k79_86_46, k79_113_30, k79_60_20, k79_92_25, k79_92_27, k79_92_28, k79_19_23, k79_65_50, k79_75_204, k79_106_17, k79_56_95, k79_46_37, k79_86_58, k79_113_32, k79_64_92, k79_71_69